One subsystem of 938288.17 (emmamglass/ProbioticsAndWomensHealth), a genome-scale metabolic model of Fenollaria massiliensis: 16 reactions and 19 genes.
The model file names no subsystems; reactions are grouped by the subsystem or pathway that their identifiers have in BiGG, VMH, KEGG or MetaCyc, so a group may be only a fragment of its pathway.
The model names genes by KEGG entries, such as pbq:C3V37_06595. These are probably homologs, not this organism's own genes.

- methylthioribose-1-phosphate <-> methylthioribulose-1-phosphate in the cytosol. 5-Methylthio-5-deoxy-D-ribose-1-phosphate ketol-isomerase (EC 5.3.1.23), encoded by pbq:C3V37_06595.
- L-Serine <-> Dehydroalanine + H2O in the cytosol. L-Serine hydro-lyase (deaminating) (EC 4.3.1.17), encoded by pbq:C3V37_01625 or pbq:C3V37_01630.
- L-Cystine + H2O <-> Thiocysteine + NH3 + Pyruvate in the cytosol. L-Cystine L-Cysteine-Lyase (Deaminating) (EC 4.4.1.1, 4.4.1.8), encoded by fno:Fnod_0217 or pbq:C3V37_00450.
- Mercaptopyruvate + Sulfite <-> Pyruvate + H2S2O3 in the cytosol. 3-Mercaptopyruvate:cyanide sulfurtransferase (EC 2.8.1.2), encoded by ipo:Ilyop_2771.
- (2R)-2-azaniumyl-4-{[(2R)-2-azaniumyl-2-carboxylatoethyl]sulfanyl}butanoate + H2O -> NH3 + Pyruvate + Homocysteine in the cytosol. Beta-cystathionase (EC 4.4.1.8), encoded by fno:Fnod_0217 or pbq:C3V37_00450.
- Homocysteine + 5-Methyltetrahydrofolate <-> L-Methionine + Tetrahydrofolate in the cytosol. 5-Methyltetrahydrofolate:L-homocysteine S-methyltransferase (EC 2.1.1.13), encoded by daa:AKL17_2636.
- H2O + L-Methionine + trdox <-> L-Methionine S-oxide + trdrd in the cytosol. L-methionine:oxidized-thioredoxin S-oxidoreductase (EC 1.8.4.13, 1.8.4.14), encoded by pbq:C3V37_06500.
- L-Glutamate + 4-methylthio 2-oxobutyrate <-> 2-Oxoglutarate + L-Methionine in the cytosol. 2-keto-4-methylthiobutyrate transamination (EC 2.6.1.5, 2.6.1.57), encoded by mdv:C5Q96_00430.
- H2O + ATP + L-Methionine -> Phosphate + PPi + S-Adenosyl-L-methionine + H+ in the cytosol. Methionine Adenosyltransferase (EC 2.5.1.6), encoded by pbq:C3V37_06245.
- DNA cytosine + S-Adenosyl-L-methionine <-> DNA 5-methylcytosine + S-Adenosyl-homocysteine + H+ in the cytosol. DNA (cytosine-5-)-methyltransferase (EC 2.1.1.37), encoded by ank:AnaeK_3948 or echg:FY206_05140 or blau:DQQ01_14690.
- H2O + S-Adenosyl-homocysteine <-> S-Ribosylhomocysteine + Adenine in the cytosol. S-Adenosyl-L-homocysteine homocysteinylribohydrolase (EC 3.2.2.9), encoded by bagr:BA6348_10110.
- methylthioribose-1-phosphate + Adenine -> 5-Methylthioadenosine + Phosphate in the cytosol. S-Methyl-5'-Thioadenosine:Phosphate S-Methyl-5-Thio-Alpha-D-Ribosyl-Transferase (EC 2.4.2.28), encoded by pbq:C3V37_02995 or tmr:Tmar_1098.
- H2O + 5-Methylthioadenosine <-> 5-Methylthio-D-ribose + Adenine in the cytosol. 5'-methylthioadenosine nucleosidase (EC 3.2.2.16, 3.2.2.9), encoded by bagr:BA6348_10110.
- Homocysteine + 5-Methyltetrahydropteroyltri-L-glutamate -> L-Methionine + Tetrahydropteroyltri-L-glutamate in the cytosol. 5-Methyltetrahydropteroyltriglutamate---Homocysteine S-Methyltransferase (EC 2.1.1.14), encoded by pbq:C3V37_04230.
- H2S + O-Acetyl-L-serine -> Acetate + L-Cysteine in the cytosol. Cysteine Synthase (EC 2.5.1.47, 2.5.1.65), encoded by csr:Cspa_c17650.
- H2O + L-Cysteine -> NH3 + Pyruvate + H+ + H2S in the cytosol. L-Cysteine Hydrogen-Sulfide-Lyase (Deaminating; Pyruvate-Forming) (EC 4.1.99.1, 4.4.1.1, 4.4.1.28), encoded by mvu:Metvu_0638 or fno:Fnod_0217 or pbq:C3V37_00450.

Subsystem: Cysteine and methionine metabolism